Threonine and Lysine Metabolism in an organism or community that the file does not name
Subsystem of v1 (niazchebuet/mazie_CH), a genome-scale metabolic model of an organism or community that the file does not name. It holds 8 reactions and 6 genes.
The model file names no subsystems; reactions are grouped by the subsystem or pathway that their identifiers have in BiGG, VMH, KEGG or MetaCyc, so a group may be only a fragment of its pathway.

reaction | equation | compartment | EC | gene rule | PMID
Aspartate kinase | L-Aspartate + ATP → ADP + 4-Phospho-L-aspartate | cytoplasm | 2.7.2.4 | 220123 | -
Aspartic beta semi-aldehyde dehydrogenase, aspartate semialdehyde dehydrogenase | 4-Phospho-L-aspartate + NADPH → L-Aspartate 4-semialdehyde + NADP+ + Orthophosphate | cytoplasm | 1.2.1.11 | - | -
Homoserine dehydrogenase I | L-Aspartate 4-semialdehyde + NADH ⇌ L-Homoserine + NAD+ | cytoplasm | 1.1.1.3 | 335502 | -
Homoserine kinase | ATP + L-Homoserine → ADP + O-Phospho-L-homoserine | cytoplasm | 2.7.1.39 | 407386 | -
Homoaconitate hydratase | H2O + (Z)-But-1-ene-1,2,4-tricarboxylate ⇌ Homoisocitrate | cytoplasm | 4.2.1.36 | 229603 | -
Homoisocitrate dehydrogenase | Homoisocitrate + NAD+ ⇌ NADH + Oxaloglutarate | cytoplasm | 1.1.1.87 | 410753 | -
Saccharopine dehydrogenase (NADP+, L-glutamate forming) | 2-aminoadipate-semialdehyde (mitochondrial) + L-Glutamate + NADPH ⇌ H2O + NADP+ + Saccharopine (mitochondrial) | cytoplasm | 1.5.1.10 | - | -
Saccharopine dehydrogenase (NAD+, L-lysine forming) | H2O + NAD+ + Saccharopine (mitochondrial) ⇌ 2-Oxoglutarate + L-Lysine + NADH | cytoplasm | 1.5.1.7 | 413174 | -

Genes: 407386, 220123, 335502, 229603, 410753, 413174